Pathway: Metabolic pathways - Paenibacillus peoriae (part 1 of 8)
KEGG pathway ppeo01100
Organism: Paenibacillus peoriae (Prokaryotes > Bacteria > Bacilli > Paenibacillus)
Projected from a reference pathway through KEGG orthologs, so not all of it need apply to this organism.
Class: Pathway map

Fatty acid biosynthesis, elongation (module M00083, complete in this genome)
(1) Acetyl-[acyl-carrier protein] + Malonyl-[acyl-carrier protein] <=> Acetoacetyl-[acp]. Acetyl-[acyl-carrier protein] + Malonyl-[acyl-carrier protein] <=> Acetoacetyl-[acp] + CO2 + Acyl-carrier protein (R04355, EC 2.3.1.179). Catalysed by 3-oxoacyl-[acyl-carrier-protein] synthase II: ABE82_00410, ABE82_09285, ABE82_09860.
(2) Acetoacetyl-[acp] <=> (3R)-3-Hydroxybutanoyl-[acyl-carrier protein]. (3R)-3-Hydroxybutanoyl-[acyl-carrier protein] + NADP+ <=> Acetoacetyl-[acp] + NADPH + H+ (R04533, EC 1.1.1.100). Catalysed by 3-oxoacyl-[acyl-carrier protein] reductase: ABE82_09850, ABE82_10480, ABE82_11225, ABE82_12375, ABE82_13790, fabG (ABE82_20565), ABE82_25105, ABE82_25145.
(3) (3R)-3-Hydroxybutanoyl-[acyl-carrier protein] <=> But-2-enoyl-[acyl-carrier protein]. (3R)-3-Hydroxybutanoyl-[acyl-carrier protein] <=> But-2-enoyl-[acyl-carrier protein] + H2O (R04428, EC 4.2.1.59). Catalysed by 3-hydroxyacyl-[acyl-carrier-protein] dehydratase: ABE82_00415, ABE82_23340.
(4) But-2-enoyl-[acyl-carrier protein] <=> Butyryl-[acp]. Butyryl-[acp] + NAD+ <=> But-2-enoyl-[acyl-carrier protein] + NADH + H+ (R04429, EC 1.3.1.9). Catalysed by enoyl-[acyl-carrier protein] reductase I: ABE82_00390; enoyl-[acyl-carrier protein] reductase / trans-2-enoyl-CoA reductase (NAD+): ABE82_08820, ABE82_18515; enoyl-[acyl-carrier protein] reductase II: ABE82_13625, ABE82_19725. Alternatively: Butyryl-[acp] + NADP+ <=> But-2-enoyl-[acyl-carrier protein] + NADPH + H+ (R04430, EC 1.3.1.10). Catalysed by enoyl-[acyl-carrier protein] reductase I: ABE82_00390.
(5) Butyryl-[acp] + Malonyl-[acyl-carrier protein] <=> 3-Oxohexanoyl-[acp]. Butyryl-[acp] + Malonyl-[acyl-carrier protein] <=> 3-Oxohexanoyl-[acp] + CO2 + Acyl-carrier protein (R04952, EC 2.3.1.179). Catalysed by 3-oxoacyl-[acyl-carrier-protein] synthase II: ABE82_00410, ABE82_09285, ABE82_09860.
(6) 3-Oxohexanoyl-[acp] <=> (3R)-3-Hydroxyhexanoyl-[acyl-carrier protein]. (3R)-3-Hydroxyhexanoyl-[acyl-carrier protein] + NADP+ <=> 3-Oxohexanoyl-[acp] + NADPH + H+ (R04953, EC 1.1.1.100). Catalysed by 3-oxoacyl-[acyl-carrier protein] reductase: ABE82_09850, ABE82_10480, ABE82_11225, ABE82_12375, ABE82_13790, fabG, ABE82_25105, ABE82_25145.
(7) (3R)-3-Hydroxyhexanoyl-[acyl-carrier protein] <=> trans-Hex-2-enoyl-[acp]. (3R)-3-Hydroxyhexanoyl-[acyl-carrier protein] <=> trans-Hex-2-enoyl-[acp] + H2O (R04954, EC 4.2.1.59). Catalysed by 3-hydroxyacyl-[acyl-carrier-protein] dehydratase: ABE82_00415, ABE82_23340.
(8) trans-Hex-2-enoyl-[acp] <=> Hexanoyl-[acp]. Hexanoyl-[acp] + NAD+ <=> trans-Hex-2-enoyl-[acp] + NADH + H+ (R04955, EC 1.3.1.9). Catalysed by enoyl-[acyl-carrier protein] reductase I: ABE82_00390; enoyl-[acyl-carrier protein] reductase / trans-2-enoyl-CoA reductase (NAD+): ABE82_08820, ABE82_18515; enoyl-[acyl-carrier protein] reductase II: ABE82_13625, ABE82_19725. Alternatively: Hexanoyl-[acp] + NADP+ <=> trans-Hex-2-enoyl-[acp] + NADPH + H+ (R04956, EC 1.3.1.10). Catalysed by enoyl-[acyl-carrier protein] reductase I: ABE82_00390.
(9) Hexanoyl-[acp] + Malonyl-[acyl-carrier protein] <=> 3-Oxooctanoyl-[acp]. Hexanoyl-[acp] + Malonyl-[acyl-carrier protein] <=> 3-Oxooctanoyl-[acp] + CO2 + Acyl-carrier protein (R04957, EC 2.3.1.179). Catalysed by 3-oxoacyl-[acyl-carrier-protein] synthase II: ABE82_00410, ABE82_09285, ABE82_09860.
(10) 3-Oxooctanoyl-[acp] <=> (3R)-3-Hydroxyoctanoyl-[acyl-carrier protein]. (3R)-3-Hydroxyoctanoyl-[acyl-carrier protein] + NADP+ <=> 3-Oxooctanoyl-[acp] + NADPH + H+ (R04536, EC 1.1.1.100). Catalysed by 3-oxoacyl-[acyl-carrier protein] reductase: ABE82_09850, ABE82_10480, ABE82_11225, ABE82_12375, ABE82_13790, fabG, ABE82_25105, ABE82_25145.
(11) (3R)-3-Hydroxyoctanoyl-[acyl-carrier protein] <=> trans-Oct-2-enoyl-[acp]. (3R)-3-Hydroxyoctanoyl-[acyl-carrier protein] <=> trans-Oct-2-enoyl-[acp] + H2O (R04537, EC 4.2.1.59). Catalysed by 3-hydroxyacyl-[acyl-carrier-protein] dehydratase: ABE82_00415, ABE82_23340.
(12) trans-Oct-2-enoyl-[acp] <=> Octanoyl-[acp]. Octanoyl-[acp] + NAD+ <=> trans-Oct-2-enoyl-[acp] + NADH + H+ (R04958, EC 1.3.1.9). Catalysed by enoyl-[acyl-carrier protein] reductase I: ABE82_00390; enoyl-[acyl-carrier protein] reductase / trans-2-enoyl-CoA reductase (NAD+): ABE82_08820, ABE82_18515; enoyl-[acyl-carrier protein] reductase II: ABE82_13625, ABE82_19725. Alternatively: Octanoyl-[acp] + NADP+ <=> trans-Oct-2-enoyl-[acp] + NADPH + H+ (R04959, EC 1.3.1.10). Catalysed by enoyl-[acyl-carrier protein] reductase I: ABE82_00390.
(13) Octanoyl-[acp] + Malonyl-[acyl-carrier protein] <=> 3-Oxodecanoyl-[acp]. Octanoyl-[acp] + Malonyl-[acyl-carrier protein] <=> 3-Oxodecanoyl-[acp] + CO2 + Acyl-carrier protein (R04960, EC 2.3.1.179). Catalysed by 3-oxoacyl-[acyl-carrier-protein] synthase II: ABE82_00410, ABE82_09285, ABE82_09860.
(14) 3-Oxodecanoyl-[acp] <=> (3R)-3-Hydroxydecanoyl-[acyl-carrier protein]. (3R)-3-Hydroxydecanoyl-[acyl-carrier protein] + NADP+ <=> 3-Oxodecanoyl-[acp] + NADPH (R04534, EC 1.1.1.100). Catalysed by 3-oxoacyl-[acyl-carrier protein] reductase: ABE82_09850, ABE82_10480, ABE82_11225, ABE82_12375, ABE82_13790, fabG, ABE82_25105, ABE82_25145.
(15) (3R)-3-Hydroxydecanoyl-[acyl-carrier protein] <=> trans-Dec-2-enoyl-[acp]. (3R)-3-Hydroxydecanoyl-[acyl-carrier protein] <=> trans-Dec-2-enoyl-[acp] + H2O (R04535, EC 4.2.1.59). Catalysed by 3-hydroxyacyl-[acyl-carrier-protein] dehydratase: ABE82_00415, ABE82_23340.
(16) trans-Dec-2-enoyl-[acp] <=> Decanoyl-[acp]. Decanoyl-[acp] + NAD+ <=> trans-Dec-2-enoyl-[acp] + NADH + H+ (R04961, EC 1.3.1.9). Catalysed by enoyl-[acyl-carrier protein] reductase I: ABE82_00390; enoyl-[acyl-carrier protein] reductase / trans-2-enoyl-CoA reductase (NAD+): ABE82_08820, ABE82_18515; enoyl-[acyl-carrier protein] reductase II: ABE82_13625, ABE82_19725. Alternatively: Decanoyl-[acp] + NADP+ <=> trans-Dec-2-enoyl-[acp] + NADPH + H+ (R04962, EC 1.3.1.10). Catalysed by enoyl-[acyl-carrier protein] reductase I: ABE82_00390.
(17) Decanoyl-[acp] + Malonyl-[acyl-carrier protein] <=> 3-Oxododecanoyl-[acp]. Decanoyl-[acp] + Malonyl-[acyl-carrier protein] <=> 3-Oxododecanoyl-[acp] + CO2 + Acyl-carrier protein (R04963, EC 2.3.1.179). Catalysed by 3-oxoacyl-[acyl-carrier-protein] synthase II: ABE82_00410, ABE82_09285, ABE82_09860.
(18) 3-Oxododecanoyl-[acp] <=> (3R)-3-Hydroxydodecanoyl-[acyl-carrier protein]. (3R)-3-Hydroxydodecanoyl-[acyl-carrier protein] + NADP+ <=> 3-Oxododecanoyl-[acp] + NADPH + H+ (R04964, EC 1.1.1.100). Catalysed by 3-oxoacyl-[acyl-carrier protein] reductase: ABE82_09850, ABE82_10480, ABE82_11225, ABE82_12375, ABE82_13790, fabG, ABE82_25105, ABE82_25145.
(19) (3R)-3-Hydroxydodecanoyl-[acyl-carrier protein] <=> trans-Dodec-2-enoyl-[acp]. (3R)-3-Hydroxydodecanoyl-[acyl-carrier protein] <=> trans-Dodec-2-enoyl-[acp] + H2O (R04965, EC 4.2.1.59). Catalysed by 3-hydroxyacyl-[acyl-carrier-protein] dehydratase: ABE82_00415, ABE82_23340.
(20) trans-Dodec-2-enoyl-[acp] <=> Dodecanoyl-[acyl-carrier protein]. Dodecanoyl-[acyl-carrier protein] + NAD+ <=> trans-Dodec-2-enoyl-[acp] + NADH + H+ (R04724, EC 1.3.1.9). Catalysed by enoyl-[acyl-carrier protein] reductase I: ABE82_00390; enoyl-[acyl-carrier protein] reductase / trans-2-enoyl-CoA reductase (NAD+): ABE82_08820, ABE82_18515; enoyl-[acyl-carrier protein] reductase II: ABE82_13625, ABE82_19725. Alternatively: Dodecanoyl-[acyl-carrier protein] + NADP+ <=> trans-Dodec-2-enoyl-[acp] + NADPH + H+ (R04725, EC 1.3.1.10). Catalysed by enoyl-[acyl-carrier protein] reductase I: ABE82_00390.
(21) Dodecanoyl-[acyl-carrier protein] + Malonyl-[acyl-carrier protein] <=> 3-Oxotetradecanoyl-[acp]. Dodecanoyl-[acyl-carrier protein] + Malonyl-[acyl-carrier protein] <=> 3-Oxotetradecanoyl-[acp] + CO2 + Acyl-carrier protein (R04726, EC 2.3.1.179). Catalysed by 3-oxoacyl-[acyl-carrier-protein] synthase II: ABE82_00410, ABE82_09285, ABE82_09860.
(22) 3-Oxotetradecanoyl-[acp] <=> (3R)-3-Hydroxytetradecanoyl-[acyl-carrier protein]. (3R)-3-Hydroxytetradecanoyl-[acyl-carrier protein] + NADP+ <=> 3-Oxotetradecanoyl-[acp] + NADPH + H+ (R04566, EC 1.1.1.100). Catalysed by 3-oxoacyl-[acyl-carrier protein] reductase: ABE82_09850, ABE82_10480, ABE82_11225, ABE82_12375, ABE82_13790, fabG, ABE82_25105, ABE82_25145.
(23) (3R)-3-Hydroxytetradecanoyl-[acyl-carrier protein] <=> trans-Tetradec-2-enoyl-[acp]. (3R)-3-Hydroxytetradecanoyl-[acyl-carrier protein] <=> trans-Tetradec-2-enoyl-[acp] + H2O (R04568, EC 4.2.1.59). Catalysed by 3-hydroxyacyl-[acyl-carrier-protein] dehydratase: ABE82_00415, ABE82_23340.
(24) trans-Tetradec-2-enoyl-[acp] <=> Tetradecanoyl-[acp]. Tetradecanoyl-[acp] + NAD+ <=> trans-Tetradec-2-enoyl-[acp] + NADH + H+ (R04966, EC 1.3.1.9). Catalysed by enoyl-[acyl-carrier protein] reductase I: ABE82_00390; enoyl-[acyl-carrier protein] reductase / trans-2-enoyl-CoA reductase (NAD+): ABE82_08820, ABE82_18515; enoyl-[acyl-carrier protein] reductase II: ABE82_13625, ABE82_19725. Alternatively: Tetradecanoyl-[acp] + NADP+ <=> trans-Tetradec-2-enoyl-[acp] + NADPH + H+ (R04967, EC 1.3.1.10). Catalysed by enoyl-[acyl-carrier protein] reductase I: ABE82_00390.
(25) Tetradecanoyl-[acp] + Malonyl-[acyl-carrier protein] <=> 3-Oxohexadecanoyl-[acp]. Tetradecanoyl-[acp] + Malonyl-[acyl-carrier protein] <=> 3-Oxohexadecanoyl-[acp] + CO2 + Acyl-carrier protein (R04968, EC 2.3.1.179). Catalysed by 3-oxoacyl-[acyl-carrier-protein] synthase II: ABE82_00410, ABE82_09285, ABE82_09860.
(26) 3-Oxohexadecanoyl-[acp] <=> (3R)-3-Hydroxypalmitoyl-[acyl-carrier protein]. (3R)-3-Hydroxypalmitoyl-[acyl-carrier protein] + NADP+ <=> 3-Oxohexadecanoyl-[acp] + NADPH + H+ (R04543, EC 1.1.1.100). Catalysed by 3-oxoacyl-[acyl-carrier protein] reductase: ABE82_09850, ABE82_10480, ABE82_11225, ABE82_12375, ABE82_13790, fabG, ABE82_25105, ABE82_25145.
(27) (3R)-3-Hydroxypalmitoyl-[acyl-carrier protein] <=> trans-Hexadec-2-enoyl-[acp]. (3R)-3-Hydroxypalmitoyl-[acyl-carrier protein] <=> trans-Hexadec-2-enoyl-[acp] + H2O (R04544, EC 4.2.1.59). Catalysed by 3-hydroxyacyl-[acyl-carrier-protein] dehydratase: ABE82_00415, ABE82_23340.
(28) trans-Hexadec-2-enoyl-[acp] <=> Hexadecanoyl-[acp]. Hexadecanoyl-[acp] + NAD+ <=> trans-Hexadec-2-enoyl-[acp] + NADH + H+ (R04969, EC 1.3.1.9). Catalysed by enoyl-[acyl-carrier protein] reductase I: ABE82_00390; enoyl-[acyl-carrier protein] reductase / trans-2-enoyl-CoA reductase (NAD+): ABE82_08820, ABE82_18515; enoyl-[acyl-carrier protein] reductase II: ABE82_13625, ABE82_19725. Alternatively: Hexadecanoyl-[acp] + NADP+ <=> trans-Hexadec-2-enoyl-[acp] + NADPH + H+ (R04970, EC 1.3.1.10). Catalysed by enoyl-[acyl-carrier protein] reductase I: ABE82_00390.

Citrate cycle (TCA cycle, Krebs cycle) (module M00009, complete in this genome)
(1) Acetyl-CoA + Oxaloacetate <=> Citrate. Citrate + CoA <=> Acetyl-CoA + H2O + Oxaloacetate (R00351, EC 2.3.3.1). Catalysed by citrate synthase: ABE82_08440.
(2) Citrate <=> Isocitrate. Citrate <=> cis-Aconitate + H2O (R01325, EC 4.2.1.3). Catalysed by aconitate hydratase: ABE82_03720. Then: Isocitrate <=> cis-Aconitate + H2O (R01900, EC 4.2.1.3). Catalysed by aconitate hydratase: ABE82_03720. Alternatively: Citrate <=> Isocitrate (R01324, EC 4.2.1.3). Catalysed by aconitate hydratase: ABE82_03720.
(3) Isocitrate <=> 2-Oxoglutarate. Isocitrate + NADP+ <=> Oxalosuccinate + NADPH + H+ (R01899, EC 1.1.1.42). Catalysed by isocitrate dehydrogenase: ABE82_08445. Then: Oxalosuccinate <=> 2-Oxoglutarate + CO2 (R00268, EC 1.1.1.42). Catalysed by isocitrate dehydrogenase: ABE82_08445. Alternatively: Isocitrate + NADP+ <=> 2-Oxoglutarate + CO2 + NADPH + H+ (R00267, EC 1.1.1.42). Catalysed by isocitrate dehydrogenase: ABE82_08445.
(4) 2-Oxoglutarate + Enzyme N6-(lipoyl)lysine => [Dihydrolipoyllysine-residue succinyltransferase] S-succinyldihydrolipoyllysine. 2-Oxoglutarate + Thiamin diphosphate <=> 3-Carboxy-1-hydroxypropyl-ThPP + CO2 (R00621, EC 1.2.4.2). Catalysed by 2-oxoglutarate dehydrogenase E1 component: ABE82_07110. Then: 3-Carboxy-1-hydroxypropyl-ThPP + Enzyme N6-(lipoyl)lysine <=> [Dihydrolipoyllysine-residue succinyltransferase] S-succinyldihydrolipoyllysine + Thiamin diphosphate (R03316, EC 1.2.4.2). Catalysed by 2-oxoglutarate dehydrogenase E1 component: ABE82_07110. Alternatively: 2-Oxoglutarate + Enzyme N6-(lipoyl)lysine <=> [Dihydrolipoyllysine-residue succinyltransferase] S-succinyldihydrolipoyllysine + CO2 (R01700, EC 1.2.4.2). Catalysed by 2-oxoglutarate dehydrogenase E1 component: ABE82_07110.
(5) [Dihydrolipoyllysine-residue succinyltransferase] S-succinyldihydrolipoyllysine => Succinyl-CoA + Enzyme N6-(dihydrolipoyl)lysine. Succinyl-CoA + Enzyme N6-(dihydrolipoyl)lysine <=> CoA + [Dihydrolipoyllysine-residue succinyltransferase] S-succinyldihydrolipoyllysine (R02570, EC 2.3.1.61). Catalysed by 2-oxoglutarate dehydrogenase E2 component (dihydrolipoamide succinyltransferase): ABE82_07115.
(6) Enzyme N6-(dihydrolipoyl)lysine <=> Enzyme N6-(lipoyl)lysine. Enzyme N6-(dihydrolipoyl)lysine + NAD+ <=> Enzyme N6-(lipoyl)lysine + NADH + H+ (R07618, EC 1.8.1.4). Catalysed by dihydrolipoyl dehydrogenase: ABE82_08560, ABE82_13995, ABE82_15400.
(7) Succinyl-CoA <=> Succinate. ATP + Succinate + CoA <=> ADP + Orthophosphate + Succinyl-CoA (R00405, EC 6.2.1.5). Catalysed by succinyl-CoA synthetase alpha subunit: ABE82_10085; succinyl-CoA synthetase beta subunit: sucC (ABE82_10080).
(8) Succinate <=> Fumarate. Quinone + Succinate <=> Hydroquinone + Fumarate (R02164, EC 1.3.5.1). Catalysed by succinate dehydrogenase flavoprotein subunit: sdhA (ABE82_20370); succinate dehydrogenase iron-sulfur subunit: sdhB (ABE82_20365); succinate dehydrogenase cytochrome b subunit: ABE82_20375.
(9) Fumarate <=> (S)-Malate. (S)-Malate <=> Fumarate + H2O (R01082, EC 4.2.1.2). Catalysed by fumarate hydratase, class II: ABE82_13485.
(10) (S)-Malate <=> Oxaloacetate. (S)-Malate + NAD+ <=> Oxaloacetate + NADH + H+ (R00342, EC 1.1.1.37). Catalysed by malate dehydrogenase: ABE82_08450. Alternatively: (S)-Malate + Quinone <=> Oxaloacetate + Hydroquinone (R00361, EC 1.1.5.4). Catalysed by malate dehydrogenase (quinone): ABE82_25505.

De novo purine biosynthesis, PRPP + glutamine => IMP (module M00048, complete in this genome)
(1) 5-Phospho-alpha-D-ribose 1-diphosphate + L-Glutamine <=> 5-Phosphoribosylamine. 5-Phosphoribosylamine + Diphosphate + L-Glutamate <=> L-Glutamine + 5-Phospho-alpha-D-ribose 1-diphosphate + H2O (R01072, EC 2.4.2.14). Catalysed by amidophosphoribosyltransferase: ABE82_03970.
(2) 5-Phosphoribosylamine <=> 5'-Phosphoribosylglycinamide. ATP + 5-Phosphoribosylamine + Glycine <=> ADP + Orthophosphate + 5'-Phosphoribosylglycinamide (R04144, EC 6.3.4.13). Catalysed by phosphoribosylamine---glycine ligase: ABE82_03990.
(3) 5'-Phosphoribosylglycinamide <=> 5'-Phosphoribosyl-N-formylglycinamide. 10-Formyltetrahydrofolate + 5'-Phosphoribosylglycinamide <=> Tetrahydrofolate + 5'-Phosphoribosyl-N-formylglycinamide (R04325, EC 2.1.2.2). Catalysed by phosphoribosylglycinamide formyltransferase 1: ABE82_03980. Alternatively: Formate + ATP + 5'-Phosphoribosylglycinamide <=> ADP + Orthophosphate + 5'-Phosphoribosyl-N-formylglycinamide (R06974, EC 6.3.1.21). Catalysed by phosphoribosylglycinamide formyltransferase 2: purT (ABE82_14550).
(4) 5'-Phosphoribosyl-N-formylglycinamide <=> 2-(Formamido)-N1-(5'-phosphoribosyl)acetamidine. ATP + 5'-Phosphoribosyl-N-formylglycinamide + L-Glutamine + H2O <=> ADP + Orthophosphate + 2-(Formamido)-N1-(5'-phosphoribosyl)acetamidine + L-Glutamate (R04463, EC 6.3.5.3). Catalysed by phosphoribosylformylglycinamidine synthase subunit PurS: ABE82_03955; phosphoribosylformylglycinamidine synthase subunit PurQ / glutaminase: ABE82_03960; phosphoribosylformylglycinamidine synthase subunit PurL: ABE82_03965.
(5) 2-(Formamido)-N1-(5'-phosphoribosyl)acetamidine <=> Aminoimidazole ribotide. ATP + 2-(Formamido)-N1-(5'-phosphoribosyl)acetamidine <=> ADP + Orthophosphate + Aminoimidazole ribotide (R04208, EC 6.3.3.1). Catalysed by phosphoribosylformylglycinamidine cyclo-ligase: ABE82_03975.
(6) Aminoimidazole ribotide <=> 5-Carboxyamino-1-(5-phospho-D-ribosyl)imidazole. ATP + Aminoimidazole ribotide + HCO3- <=> ADP + Orthophosphate + 5-Carboxyamino-1-(5-phospho-D-ribosyl)imidazole (R07404, EC 6.3.4.18). Catalysed by 5-(carboxyamino)imidazole ribonucleotide synthase: ABE82_03935.
(7) 5-Carboxyamino-1-(5-phospho-D-ribosyl)imidazole <=> 1-(5-Phospho-D-ribosyl)-5-amino-4-imidazolecarboxylate (R07405, EC 5.4.99.18). Catalysed by 5-(carboxyamino)imidazole ribonucleotide mutase: ABE82_03930.
(8) 1-(5-Phospho-D-ribosyl)-5-amino-4-imidazolecarboxylate <=> 1-(5'-Phosphoribosyl)-5-amino-4-(N-succinocarboxamide)-imidazole. ATP + 1-(5-Phospho-D-ribosyl)-5-amino-4-imidazolecarboxylate + L-Aspartate <=> ADP + Orthophosphate + 1-(5'-Phosphoribosyl)-5-amino-4-(N-succinocarboxamide)-imidazole (R04591, EC 6.3.2.6). Catalysed by phosphoribosylaminoimidazole-succinocarboxamide synthase: ABE82_03950.
(9) 1-(5'-Phosphoribosyl)-5-amino-4-(N-succinocarboxamide)-imidazole <=> 1-(5'-Phosphoribosyl)-5-amino-4-imidazolecarboxamide. 1-(5'-Phosphoribosyl)-5-amino-4-(N-succinocarboxamide)-imidazole <=> Fumarate + 1-(5'-Phosphoribosyl)-5-amino-4-imidazolecarboxamide (R04559, EC 4.3.2.2). Catalysed by adenylosuccinate lyase: ABE82_03940.
(10) 1-(5'-Phosphoribosyl)-5-amino-4-imidazolecarboxamide <=> 1-(5'-Phosphoribosyl)-5-formamido-4-imidazolecarboxamide. 10-Formyltetrahydrofolate + 1-(5'-Phosphoribosyl)-5-amino-4-imidazolecarboxamide <=> Tetrahydrofolate + 1-(5'-Phosphoribosyl)-5-formamido-4-imidazolecarboxamide (R04560, EC 2.1.2.3). Catalysed by phosphoribosylaminoimidazolecarboxamide formyltransferase / IMP cyclohydrolase: purH (ABE82_03985).
(11) 1-(5'-Phosphoribosyl)-5-formamido-4-imidazolecarboxamide <=> IMP. IMP + H2O <=> 1-(5'-Phosphoribosyl)-5-formamido-4-imidazolecarboxamide (R01127, EC 3.5.4.10). Catalysed by phosphoribosylaminoimidazolecarboxamide formyltransferase / IMP cyclohydrolase: purH.

Pentose phosphate pathway (Pentose phosphate cycle) (module M00004, complete in this genome)
(1) beta-D-Glucose 6-phosphate <=> D-Glucono-1,5-lactone 6-phosphate. beta-D-Glucose 6-phosphate + NADP+ <=> D-Glucono-1,5-lactone 6-phosphate + NADPH + H+ (R02736, EC 1.1.1.363, 1.1.1.49). Catalysed by glucose-6-phosphate 1-dehydrogenase: ABE82_10830, ABE82_20850. Alternatively: beta-D-Glucose 6-phosphate + NAD+ <=> D-Glucono-1,5-lactone 6-phosphate + NADH + H+ (R10907, EC 1.1.1.363). Catalysed by glucose-6-phosphate 1-dehydrogenase: ABE82_10830, ABE82_20850.
(2) D-Glucono-1,5-lactone 6-phosphate <=> 6-Phospho-D-gluconate. D-Glucono-1,5-lactone 6-phosphate + H2O <=> 6-Phospho-D-gluconate (R02035, EC 3.1.1.31). Catalysed by 6-phosphogluconolactonase: ABE82_02380, ABE82_10855.
(3) 6-Phospho-D-gluconate <=> D-Ribulose 5-phosphate. 6-Phospho-D-gluconate + NADP+ <=> D-Ribulose 5-phosphate + CO2 + NADPH + H+ (R01528, EC 1.1.1.44). Catalysed by 6-phosphogluconate dehydrogenase: ABE82_10835, ABE82_16080, ABE82_25410. Alternatively: 6-Phospho-D-gluconate + NAD+ <=> D-Ribulose 5-phosphate + CO2 + NADH + H+ (R10221, EC 1.1.1.343). Catalysed by 6-phosphogluconate dehydrogenase: ABE82_10835, ABE82_16080, ABE82_25410.
(4) D-Ribulose 5-phosphate <=> D-Xylulose 5-phosphate (R01529, EC 5.1.3.1). Catalysed by ribulose-phosphate 3-epimerase: ABE82_03180, ABE82_13090, ABE82_15820.
(5) From the product of step 3: D-Ribulose 5-phosphate <=> D-Ribose 5-phosphate. D-Ribose 5-phosphate <=> D-Ribulose 5-phosphate (R01056, EC 5.3.1.6). Catalysed by ribose 5-phosphate isomerase A: ABE82_09635; ribose 5-phosphate isomerase B: ABE82_03185.
(6) D-Ribose 5-phosphate + D-Xylulose 5-phosphate <=> Sedoheptulose 7-phosphate + D-Glyceraldehyde 3-phosphate. Sedoheptulose 7-phosphate + D-Glyceraldehyde 3-phosphate <=> D-Ribose 5-phosphate + D-Xylulose 5-phosphate (R01641, EC 2.2.1.1). Catalysed by transketolase: ABE82_06680, ABE82_16300, ABE82_16305.
(7) Sedoheptulose 7-phosphate + D-Glyceraldehyde 3-phosphate <=> D-Erythrose 4-phosphate + D-Fructose 6-phosphate (R08575, EC 2.2.1.2). Catalysed by transaldolase: ABE82_09600.
(8) D-Erythrose 4-phosphate + D-Xylulose 5-phosphate <=> D-Fructose 6-phosphate + D-Glyceraldehyde 3-phosphate. D-Fructose 6-phosphate + D-Glyceraldehyde 3-phosphate <=> D-Erythrose 4-phosphate + D-Xylulose 5-phosphate (R01067, EC 2.2.1.1). Catalysed by transketolase: ABE82_06680, ABE82_16300, ABE82_16305.
(9) D-Fructose 6-phosphate <=> alpha-D-Glucose 6-phosphate. alpha-D-Glucose 6-phosphate <=> D-Fructose 6-phosphate (R13199, EC 5.3.1.9). Catalysed by glucose-6-phosphate isomerase: ABE82_06695.
(10) alpha-D-Glucose 6-phosphate <=> beta-D-Glucose 6-phosphate (R02739, EC 5.3.1.9). Catalysed by glucose-6-phosphate isomerase: ABE82_06695.

Valine/isoleucine biosynthesis, pyruvate => valine / 2-oxobutanoate => isoleucine (module M00019, complete in this genome)
(1) Pyruvate <=> (S)-2-Acetolactate. (S)-2-Acetolactate + CO2 <=> 2 Pyruvate (R00226, EC 2.2.1.6). Catalysed by acetolactate synthase I/II/III large subunit: ABE82_00405, ABE82_07215, ABE82_10905; acetolactate synthase I/III small subunit: ABE82_07220.
(2) (S)-2-Acetolactate <=> 3-Hydroxy-3-methyl-2-oxobutanoic acid (R05071, EC 1.1.1.86). Catalysed by ketol-acid reductoisomerase: ABE82_07225.
(3) 3-Hydroxy-3-methyl-2-oxobutanoic acid => (R)-2,3-Dihydroxy-3-methylbutanoate. (R)-2,3-Dihydroxy-3-methylbutanoate + NADP+ <=> 3-Hydroxy-3-methyl-2-oxobutanoic acid + NADPH + H+ (R04440, EC 1.1.1.86). Catalysed by ketol-acid reductoisomerase: ABE82_07225.
* Alternative to steps 2-3: (S)-2-Acetolactate => (R)-2,3-Dihydroxy-3-methylbutanoate. (R)-2,3-Dihydroxy-3-methylbutanoate + NADP+ <=> (S)-2-Acetolactate + NADPH + H+ (R04439, EC 1.1.1.86). Catalysed by ketol-acid reductoisomerase: ABE82_07225.
(4) (R)-2,3-Dihydroxy-3-methylbutanoate <=> 3-Methyl-2-oxobutanoic acid. (R)-2,3-Dihydroxy-3-methylbutanoate <=> 3-Methyl-2-oxobutanoic acid + H2O (R04441, EC 4.2.1.9). Catalysed by dihydroxy-acid dehydratase: ABE82_18930.
(5) 3-Methyl-2-oxobutanoic acid <=> L-Valine. L-Valine + 2-Oxoglutarate <=> 3-Methyl-2-oxobutanoic acid + L-Glutamate (R01214, EC 2.6.1.42). Catalysed by branched-chain amino acid aminotransferase: ABE82_19265.
(6) New starting compound: 2-Oxobutanoate <=> (S)-2-Aceto-2-hydroxybutanoate. Pyruvate + 2-Oxobutanoate <=> (S)-2-Aceto-2-hydroxybutanoate + CO2 (R08648, EC 2.2.1.6). Catalysed by acetolactate synthase I/II/III large subunit: ABE82_00405, ABE82_07215, ABE82_10905; acetolactate synthase I/III small subunit: ABE82_07220.
(7) (S)-2-Aceto-2-hydroxybutanoate <=> (R)-3-Hydroxy-3-methyl-2-oxopentanoate (R05069, EC 1.1.1.86). Catalysed by ketol-acid reductoisomerase: ABE82_07225.
(8) (R)-3-Hydroxy-3-methyl-2-oxopentanoate => (R)-2,3-Dihydroxy-3-methylpentanoate. (R)-2,3-Dihydroxy-3-methylpentanoate + NADP+ <=> (R)-3-Hydroxy-3-methyl-2-oxopentanoate + NADPH + H+ (R05068, EC 1.1.1.86). Catalysed by ketol-acid reductoisomerase: ABE82_07225.
(9) (R)-2,3-Dihydroxy-3-methylpentanoate <=> (S)-3-Methyl-2-oxopentanoic acid. (R)-2,3-Dihydroxy-3-methylpentanoate <=> (S)-3-Methyl-2-oxopentanoic acid + H2O (R05070, EC 4.2.1.9). Catalysed by dihydroxy-acid dehydratase: ABE82_18930.
(10) (S)-3-Methyl-2-oxopentanoic acid <=> L-Isoleucine. L-Isoleucine + 2-Oxoglutarate <=> (S)-3-Methyl-2-oxopentanoic acid + L-Glutamate (R02199, EC 2.6.1.42). Catalysed by branched-chain amino acid aminotransferase: ABE82_19265.

Methionine salvage pathway (module M00034, complete in this genome)
(1) L-Methionine <=> S-Adenosyl-L-methionine. Orthophosphate + Diphosphate + S-Adenosyl-L-methionine <=> ATP + L-Methionine + H2O (R00177, EC 2.5.1.6). Catalysed by S-adenosylmethionine synthetase: ABE82_23275.
(2) S-Adenosyl-L-methionine <=> S-Adenosylmethioninamine. S-Adenosyl-L-methionine + H+ <=> S-Adenosylmethioninamine + CO2 (R00178, EC 4.1.1.50). Catalysed by S-adenosylmethionine decarboxylase: ABE82_06870, ABE82_19435.
(3) S-Adenosylmethioninamine <=> 5'-Methylthioadenosine. S-Adenosylmethioninamine + Putrescine <=> 5'-Methylthioadenosine + Spermidine (R01920, EC 2.5.1.16). Catalysed by spermidine synthase: ABE82_00610, ABE82_11740.
(4) 5'-Methylthioadenosine <=> 5-Methylthio-D-ribose. 5'-Methylthioadenosine + H2O <=> Adenine + 5-Methylthio-D-ribose (R01401, EC 3.2.2.9). Catalysed by adenosylhomocysteine nucleosidase: ABE82_16030, ABE82_18120.
(5) 5-Methylthio-D-ribose <=> S-Methyl-5-thio-D-ribose 1-phosphate. ATP + 5-Methylthio-D-ribose <=> ADP + S-Methyl-5-thio-D-ribose 1-phosphate (R04143, EC 2.7.1.100). Catalysed by 5-methylthioribose kinase: mtnK (ABE82_08210).
* Alternative to steps 4-5: 5'-Methylthioadenosine <=> S-Methyl-5-thio-D-ribose 1-phosphate. 5'-Methylthioadenosine + Orthophosphate <=> Adenine + S-Methyl-5-thio-D-ribose 1-phosphate (R01402, EC 2.4.2.28). Catalysed by purine-nucleoside/S-methyl-5'-thioadenosine phosphorylase / adenosine deaminase: ABE82_16660.
(6) S-Methyl-5-thio-D-ribose 1-phosphate <=> S-Methyl-5-thio-D-ribulose 1-phosphate (R04420, EC 5.3.1.23). Catalysed by methylthioribose-1-phosphate isomerase: mtnA (ABE82_08205).
(7) S-Methyl-5-thio-D-ribulose 1-phosphate <=> 2,3-Diketo-5-methylthiopentyl-1-phosphate. S-Methyl-5-thio-D-ribulose 1-phosphate <=> 2,3-Diketo-5-methylthiopentyl-1-phosphate + H2O (R07392, EC 4.2.1.109). Catalysed by methylthioribulose-1-phosphate dehydratase: ABE82_14775.
(8) 2,3-Diketo-5-methylthiopentyl-1-phosphate <=> 2-Hydroxy-3-keto-5-methylthiopentenyl-1-phosphate (R07393, EC 5.3.2.5). Catalysed by 2,3-diketo-5-methylthiopentyl-1-phosphate enolase: mtnW (ABE82_14765).
(9) 2-Hydroxy-3-keto-5-methylthiopentenyl-1-phosphate <=> 1,2-Dihydroxy-5-(methylthio)pent-1-en-3-one. 2-Hydroxy-3-keto-5-methylthiopentenyl-1-phosphate + H2O <=> 1,2-Dihydroxy-5-(methylthio)pent-1-en-3-one + Orthophosphate (R07394, EC 3.1.3.87). Catalysed by 2-hydroxy-3-keto-5-methylthiopentenyl-1-phosphate phosphatase: mtnX (ABE82_14770).
(10) 1,2-Dihydroxy-5-(methylthio)pent-1-en-3-one <=> 4-Methylthio-2-oxobutanoic acid. 1,2-Dihydroxy-5-(methylthio)pent-1-en-3-one + Oxygen <=> 4-Methylthio-2-oxobutanoic acid + Formate (R07364, EC 1.13.11.54). Catalysed by 1,2-dihydroxy-3-keto-5-methylthiopentene dioxygenase: ABE82_14165.
(11) 4-Methylthio-2-oxobutanoic acid => L-Methionine. L-Glutamine + 4-Methylthio-2-oxobutanoic acid <=> 2-Oxoglutaramate + L-Methionine (R12507, EC 2.6.1.117). Catalysed by L-glutamine---4-(methylsulfanyl)-2-oxobutanoate aminotransferase: ABE82_14745, ABE82_18125.

Histidine biosynthesis, PRPP => histidine (module M00026, complete in this genome)
(1) 5-Phospho-alpha-D-ribose 1-diphosphate <=> 1-(5-Phospho-D-ribosyl)-ATP. 1-(5-Phospho-D-ribosyl)-ATP + Diphosphate <=> ATP + 5-Phospho-alpha-D-ribose 1-diphosphate (R01071, EC 2.4.2.17). Catalysed by ATP phosphoribosyltransferase: ABE82_00860; ATP phosphoribosyltransferase regulatory subunit: ABE82_00855.
(2) 1-(5-Phospho-D-ribosyl)-ATP <=> Phosphoribosyl-AMP. 1-(5-Phospho-D-ribosyl)-ATP + H2O <=> Phosphoribosyl-AMP + Diphosphate (R04035, EC 3.6.1.31). Catalysed by phosphoribosyl-AMP cyclohydrolase / phosphoribosyl-ATP pyrophosphohydrolase: ABE82_00890.
(3) Phosphoribosyl-AMP <=> 5-(5-Phospho-D-ribosylaminoformimino)-1-(5-phosphoribosyl)-imidazole-4-carboxamide. Phosphoribosyl-AMP + H2O <=> 5-(5-Phospho-D-ribosylaminoformimino)-1-(5-phosphoribosyl)-imidazole-4-carboxamide (R04037, EC 3.5.4.19). Catalysed by phosphoribosyl-AMP cyclohydrolase / phosphoribosyl-ATP pyrophosphohydrolase: ABE82_00890.
(4) 5-(5-Phospho-D-ribosylaminoformimino)-1-(5-phosphoribosyl)-imidazole-4-carboxamide <=> N-(5'-Phospho-D-1'-ribulosylformimino)-5-amino-1-(5''-phospho-D-ribosyl)-4-imidazolecarboxamide (R04640, EC 5.3.1.16). Catalysed by phosphoribosylformimino-5-aminoimidazole carboxamide ribotide isomerase: ABE82_00880.
(5) N-(5'-Phospho-D-1'-ribulosylformimino)-5-amino-1-(5''-phospho-D-ribosyl)-4-imidazolecarboxamide <=> D-erythro-1-(Imidazol-4-yl)glycerol 3-phosphate. N-(5'-Phospho-D-1'-ribulosylformimino)-5-amino-1-(5''-phospho-D-ribosyl)-4-imidazolecarboxamide + L-Glutamine <=> D-erythro-1-(Imidazol-4-yl)glycerol 3-phosphate + 1-(5'-Phosphoribosyl)-5-amino-4-imidazolecarboxamide + L-Glutamate (R04558, EC 4.3.2.10). Catalysed by imidazole glycerol-phosphate synthase subunit HisF: ABE82_00885; imidazole glycerol-phosphate synthase subunit HisH: hisH (ABE82_00875).
